Squalene and cholesterol synthesis in Streptococcus mutans S1B
Subsystem of AGORA2 Streptococcus mutans S1B, a genome-scale metabolic model of Streptococcus mutans S1B, version 2.01. It holds 7 reactions and 14 genes.

1. (2E,6E)-farnesyl-diphosphate diphosphate-lyase(alpha-farnesene-forming)
   Farnesyl diphosphate <-> alpha-Farnesene + Diphosphate  (cytosol)
   Genes: WP_002264796.1 or SMU102_RS04110

2. Hydroxymethylglutaryl CoA reductase (ir), EC 1.1.1.88
   2 proton + Hydroxymethylglutaryl-CoA + 2 Nicotinamide adenine dinucleotide - reduced -> Coenzyme A + (R)-mevalonate + 2 Nicotinamide adenine dinucleotide  (cytosol)
   Genes: SMU102_RS06905
   MetaNetX MNXR14942

3. Mevalonate Kinase (ATP) Cytosol
   ATP + (R)-mevalonate -> (R)-5-phosphonatomevalonate(3-) + ADP + proton  (cytosol)
   Genes: (SMU102_RS01685 or WP_002265109.1) or (SMU102_RS02525 or WP_002265001.1)
   MetaNetX MNXR3507

4. Phosphomevalonate Kinase, Cytosol
   (R)-5-phosphonatomevalonate(3-) + ATP -> (R)-5-Diphosphomevalonate + ADP  (cytosol)
   Genes: WP_002264324.1 or SMU102_RS06885
   MetaNetX MNXR69766

5. Diphosphomevalonate Decarboxylase, Cytosol
   (R)-5-Diphosphomevalonate + ATP -> ADP + Carbon dioxide + Isopentenyl diphosphate + hydrogenphosphate  (cytosol)
   Genes: WP_019321222.1 or SMU102_RS06880
   MetaNetX MNXR68753

6. Isopentenyl-Diphosphate D-Isomerase, EC 5.3.3.2
   Isopentenyl diphosphate <-> Dimethylallyl diphosphate  (cytosol)
   Genes: SMU102_RS06890
   Rhea 23287; KEGG R01123; MetaNetX MNXR100796

7. Hydroxymethylglutaryl CoA synthase, EC 2.3.3.10
   Coenzyme A + proton + Hydroxymethylglutaryl-CoA <-> Acetoacetyl-CoA + Acetyl-CoA + Water  (cytosol)
   Genes: WP_002264320.1 or SMU102_RS06910
   MetaNetX MNXR100660

Genes: WP_019321222.1, SMU102_RS06880, WP_002264796.1, SMU102_RS04110, SMU102_RS06905, WP_002264320.1, SMU102_RS06910, SMU102_RS06890, SMU102_RS01685, WP_002265109.1, SMU102_RS02525, WP_002265001.1, WP_002264324.1, SMU102_RS06885